Path2Models BMID000000140224: One carbon pool by folate
Organism: Polynucleobacter necessarius subsp. asymbioticus (strain DSM 18221 / CIP 109841 / QLW-P1DMWA-1)
23 reactions and 13 genes.
The model assigns no subsystems; reactions are grouped by the KEGG pathway of their KEGG reaction, so a group may be only a fragment of its pathway. Arrows are two-way because the pipeline did not curate directions.

reaction | equation | compartment | EC | gene rule | PMID
MNXR5095_i: 5,10-Methylenetetrahydrofolate:dUMP C-methyltransferase | (6R)-5,10-methylenetetrahydrofolate + dUMP ⇌ dTMP + dihydrofolate(2-) | intracellular | 2.1.1.45 | PNUC_RS02000 | -
MNXR14705_i: 5,6,7,8-tetrahydrofolate:NAD+ oxidoreductase | H(+) + NADH(2-) + dihydrofolate(2-) ⇌ (6S)-5,6,7,8-tetrahydrofolate + NAD(+) | intracellular | 1.5.1.3 | PNUC_RS01995 | -
MNXR14999_i: dihydrofolate:NAD+ oxidoreductase | H(+) + NADH(2-) + folate ⇌ dihydrofolate(2-) + NAD(+) | intracellular | 1.5.1.3 | PNUC_RS01995 | -
MNXR1561_i: 5,6,7,8-tetrahydrofolate:NADP+ oxidoreductase | H(+) + dihydrofolate(2-) + NADPH ⇌ NADP(+) + (6S)-5,6,7,8-tetrahydrofolate | intracellular | 1.5.1.3 | PNUC_RS01995 | -
MNXR2269_i: dihydrofolate:NADP+ oxidoreductase | H(+) + NADPH + folate ⇌ dihydrofolate(2-) + NADP(+) | intracellular | 1.5.1.3 | PNUC_RS01995 | -
MNXR3645_i: 5-methyltetrahydrofolate:NADP+ oxidoreductase | H(+) + (6R)-5,10-methylenetetrahydrofolate + NADPH ⇌ 5-methyltetrahydrofolate(2-) + NADP(+) | intracellular | 1.5.1.20, 1.7.99.5 | metF | -
MNXR3495_i: 5-Methyltetrahydrofolate:L-homocysteine S-methyltransferase | L-methionine zwitterion + (6S)-5,6,7,8-tetrahydrofolate ⇌ homocysteine zwitterion + 5-methyltetrahydrofolate(2-) | intracellular | 2.1.1.13, 2.1.1.14 | metH or PNUC_RS10255 | -
MNXR3644_i: 5-methyltetrahydrofolate:NAD+ oxidoreductase | H(+) + NADH(2-) + (6R)-5,10-methylenetetrahydrofolate ⇌ 5-methyltetrahydrofolate(2-) + NAD(+) | intracellular | 1.5.1.20 | metF | -
MNXR8683_i: 5-methyltetrahydrofolate:ferredoxin oxidoreductase | 2 H(+) + 2 reduced ferredoxin + (6R)-5,10-methylenetetrahydrofolate ⇌ 2 oxidized ferredoxin + 5-methyltetrahydrofolate(2-) | intracellular | 1.5.7.1 | metF | -
MNXR14706_i: 5,6,7,8-tetrahydrofolate:NAD+ oxidoreductase | 2 H(+) + 2 NADH(2-) + folate ⇌ (6S)-5,6,7,8-tetrahydrofolate + 2 NAD(+) | intracellular | 1.5.1.3 | PNUC_RS01995 | -
MNXR3643_i: 5,10-methylenetetrahydrofolate:NAD+ oxidoreductase | (6R)-5,10-methylenetetrahydrofolate + NAD(+) ⇌ NADH(2-) + (6R)-5,10-methenyltetrahydrofolate | intracellular | 1.5.1.15, 1.5.1.5 | folD | -
MNXR15637_i: R04326 | H2O + N(1)-(5-phospho-D-ribosyl)glycinamide(1-) + (6R)-5,10-methenyltetrahydrofolate ⇌ 2 H(+) + N(2)-formyl-N(1)-(5-phospho-D-ribosyl)glycinamide(2-) + (6S)-5,6,7,8-tetrahydrofolate | intracellular | 2.1.2.2 | purN | -
MNXR2551_i: 10-Formyltetrahydrofolate:5'-phosphoribosylglycinamide formyltransferase | H(+) + N(2)-formyl-N(1)-(5-phospho-D-ribosyl)glycinamide(2-) + (6S)-5,6,7,8-tetrahydrofolate ⇌ 10-formyltetrahydrofolate(2-) + N(1)-(5-phospho-D-ribosyl)glycinamide(1-) | intracellular | 2.1.2.2 | purN or purH | -
MNXR588_i: 10-Formyltetrahydrofolate:5'-phosphoribosyl-5-amino-4-imidazolecarboxamide formyltransferase | 10-formyltetrahydrofolate(2-) + 5-amino-1-(5-phospho-D-ribosyl)imidazole-4-carboxamide(2-) ⇌ 5-formamido-1-(5-phospho-D-ribosyl)imidazole-4-carboxamide(2-) + (6S)-5,6,7,8-tetrahydrofolate | intracellular | 2.1.2.3 | purH or purN | -
MNXR2619_i: 5,10-Methylenetetrahydrofolate:glycine hydroxymethyltransferase | (6R)-5,10-methylenetetrahydrofolate + H2O + glycine ⇌ L-serine + (6S)-5,6,7,8-tetrahydrofolate | intracellular | 2.1.2.1 | glyA | -
MNXR2317_i: 10-Formyltetrahydrofolate amidohydrolase | H2O + 10-formyltetrahydrofolate(2-) ⇌ H(+) + formate + (6S)-5,6,7,8-tetrahydrofolate | intracellular | 3.5.1.10 | purU | -
MNXR2319_i: Formate:tetrahydrofolate ligase (ADP-forming) | ATP + formate + (6S)-5,6,7,8-tetrahydrofolate ⇌ 10-formyltetrahydrofolate(2-) + ADP + phosphate | intracellular | 3.5.4.9, 6.3.4.3 | purN or purH | -
MNXR3641_i: 5,10-Methenyltetrahydrofolate 5-hydrolase (decyclizing) | H2O + (6R)-5,10-methenyltetrahydrofolate ⇌ H(+) + 10-formyltetrahydrofolate(2-) | intracellular | 3.5.4.9, 6.3.4.3 | folD | -
MNXR55425_i: 10-Formyltetrahydrofolate:L-methionyl-tRNA N-formyltransferase | (6S)-5,6,7,8-tetrahydrofolate + N-formylmethionyl-tRNA(fMet) ⇌ 10-formyltetrahydrofolate(2-) + Met-tRNA(Met) | intracellular | 2.1.2.9 | PNUC_RS02270 or PNUC_RS03345 or fmt | -
MNXR14707_i: 5,6,7,8-tetrahydrofolate:NADP+ oxidoreductase | 2 H(+) + 2 NADPH + folate ⇌ 2 NADP(+) + (6S)-5,6,7,8-tetrahydrofolate | intracellular | 1.5.1.3 | PNUC_RS01995 | -
MNXR3642_i: 5,10-methylenetetrahydrofolate:NADP+ oxidoreductase | (6R)-5,10-methylenetetrahydrofolate + NADP(+) ⇌ (6R)-5,10-methenyltetrahydrofolate + NADPH | intracellular | 1.5.1.5 | folD | -
MNXR14750_i: 5,10-Methylenetetrahydrofolate:D-alanine 2-hydroxymethyltransferase | D-alanine zwitterion + (6R)-5,10-methylenetetrahydrofolate + H2O ⇌ 2-methylserine zwitterion + (6S)-5,6,7,8-tetrahydrofolate | intracellular | 2.1.2.7 | glyA | -
MNXR55550_i: S-aminomethyldihydrolipoylprotein:(6S)-tetrahydrofolate aminomethyltransferase (ammonia-forming) | NH4(+) + dihydrolipoylprotein + (6R)-5,10-methylenetetrahydrofolate ⇌ (6S)-5,6,7,8-tetrahydrofolate + S(8)-aminomethyldihydrolipoylprotein | intracellular | 2.1.2.10 | glyA | -